ROS detoxification in Enterococcus faecium HM1071
Subsystem of AGORA2 Enterococcus faecium HM1071, a genome-scale metabolic model of Enterococcus faecium HM1071, version 2.01. It holds 3 reactions and 3 genes.

1. Superoxide Dismutase, EC 1.15.1.1
   2 H+ + 2 superoxide => Hydrogen peroxide + O2  (cytosol)
   Genes: SIC_RS10145

2. hydrogen peroxide reductase (thioredoxin), EC 1.11.1.7
   Hydrogen peroxide + Reduced thioredoxin => 2 H2O + Oxidized thioredoxin  (cytosol)
   Genes: SIC_RS07325

3. Hydrogen-Peroxide:Hydrogen-Peroxide Oxidoreductase Ec:1.11.1.6
   2 Hydrogen peroxide => 2 H2O + O2  (cytosol)
   Genes: SIC_RS14060